KBase model GCF_000224085.1: Synthesis and degradation of ketone bodies
Organism: Allomuricauda ruestringensis DSM 13258
3 reactions and 4 genes.
The model file names no subsystems; reactions are grouped by the subsystem or pathway that their identifiers have in BiGG, VMH, KEGG or MetaCyc, so a group may be only a fragment of its pathway.

1. (R)-3-Hydroxybutanoate:NAD+ oxidoreductase (rxn00992_c0), EC 1.1.1.30
   NAD + (R)-3-Hydroxybutanoate ⇌ NADH + H+ + Acetoacetate  (cytosol)
   Genes: MURRU_RS13315

2. succinyl-CoA:acetoacetate CoA-transferase (rxn00290_c0), EC 2.8.3.5
   Succinyl-CoA + Acetoacetate ⇌ Succinate + Acetoacetyl-CoA  (cytosol)
   Genes: MURRU_RS06985 or MURRU_RS06995

3. (S)-3-hydroxy-3-methylglutaryl-CoA acetoacetate-lyase (acetyl-CoA-forming) (rxn00991_c0), EC 4.1.3.4
   HMG-CoA ⇌ Acetyl-CoA + Acetoacetate  (cytosol)
   Genes: MURRU_RS01795

Genes: MURRU_RS06985, MURRU_RS06995, MURRU_RS13315, MURRU_RS01795